Pathway: Microbial metabolism in diverse environments - Paraburkholderia phytofirmans OLGA172 (part 2 of 3)
KEGG pathway buz01120
Organism: Paraburkholderia phytofirmans OLGA172 (Prokaryotes > Bacteria > Betaproteobacteria > Paraburkholderia)
Projected from a reference pathway through KEGG orthologs, so not all of it need apply to this organism.

## Further reactions
10-Formyltetrahydrofolate <=> 5,10-Methenyltetrahydrofolate. 5,10-Methenyltetrahydrofolate + H2O <=> 10-Formyltetrahydrofolate + H+ (R01655, EC 3.5.4.9). Catalysed by methylenetetrahydrofolate dehydrogenase (NADP+) / methenyltetrahydrofolate cyclohydrolase: AYM40_13455.
5,10-Methenyltetrahydrofolate <=> 5,10-Methylenetetrahydrofolate. 5,10-Methylenetetrahydrofolate + NADP+ <=> 5,10-Methenyltetrahydrofolate + NADPH (R01220, EC 1.5.1.5). Catalysed by methylenetetrahydrofolate dehydrogenase (NADP+) / methenyltetrahydrofolate cyclohydrolase: AYM40_13455.
5,10-Methylenetetrahydrofolate <=> 5-Methyltetrahydrofolate. 5-Methyltetrahydrofolate + NAD+ <=> 5,10-Methylenetetrahydrofolate + NADH + H+ (R07168, EC 1.5.1.54). Catalysed by methylenetetrahydrofolate reductase (NADH): AYM40_19385.
Naphthalene <=> cis-1,2-Dihydronaphthalene-1,2-diol. Naphthalene + Oxygen + NADH + H+ <=> cis-1,2-Dihydronaphthalene-1,2-diol + NAD+ (R02968, EC 1.14.12.12). Catalysed by naphthalene 1,2-dioxygenase ferredoxin component: AYM40_33145; naphthalene 1,2-dioxygenase ferredoxin reductase component: AYM40_33160.
Nicotinate <=> 6-Hydroxynicotinate. Nicotinate + H2O + 2 Ferricytochrome <=> 6-Hydroxynicotinate + 2 Ferrocytochrome + 2 H+ (R09473, EC 1.17.2.1). Catalysed by nicotinate dehydrogenase subunit A: AYM40_28665, AYM40_29655, AYM40_31815; nicotinate dehydrogenase subunit B: AYM40_28660, AYM40_29660, AYM40_31810.
Maleic acid <=> Fumarate (R01087, EC 5.2.1.1). Catalysed by maleate isomerase: AYM40_05815, AYM40_21290, AYM40_32370.
(2R)-3-Sulfolactate <=> 3-Sulfopyruvate. (2R)-3-Sulfolactate + NAD+ <=> 3-Sulfopyruvate + NADH + H+ (R07136, EC 1.1.1.37). Catalysed by malate dehydrogenase: AYM40_22075.
D-Galactonate <=> 2-Dehydro-3-deoxy-D-galactonate. D-Galactonate <=> 2-Dehydro-3-deoxy-D-galactonate + H2O (R03033, EC 4.2.1.6). Catalysed by galactonate dehydratase: AYM40_10710, AYM40_17255.
L-Aspartate <=> 4-Phospho-L-aspartate. ATP + L-Aspartate <=> ADP + 4-Phospho-L-aspartate (R00480, EC 2.7.2.4). Catalysed by aspartate kinase: AYM40_12990.
4-Phospho-L-aspartate <=> L-Aspartate 4-semialdehyde. L-Aspartate 4-semialdehyde + Orthophosphate + NADP+ <=> 4-Phospho-L-aspartate + NADPH + H+ (R02291, EC 1.2.1.11). Catalysed by aspartate-semialdehyde dehydrogenase: AYM40_22140.
2,3-Dihydroxy-p-cumate <=> 2-Hydroxy-3-carboxy-6-oxo-7-methylocta-2,4-dienoate. 2,3-Dihydroxy-p-cumate + Oxygen <=> 2-Hydroxy-3-carboxy-6-oxo-7-methylocta-2,4-dienoate (R05248, EC 1.13.11.-). Catalysed by 2,3-dihydroxy-p-cumate/2,3-dihydroxybenzoate 3,4-dioxygenase: AYM40_21210.
2-Hydroxy-3-carboxy-6-oxo-7-methylocta-2,4-dienoate <=> 2-Hydroxy-6-oxo-7-methylocta-2,4-dienoate. 2-Hydroxy-3-carboxy-6-oxo-7-methylocta-2,4-dienoate <=> 2-Hydroxy-6-oxo-7-methylocta-2,4-dienoate + CO2 (R05377, EC 4.1.1.-). Catalysed by HCOMODA/2-hydroxy-3-carboxy-muconic semialdehyde decarboxylase: AYM40_21215.
2-Hydroxycyclohexane-1-carbonyl-CoA <=> 2-Oxocyclohexane-1-carbonyl-CoA. 2-Hydroxycyclohexane-1-carbonyl-CoA + NAD+ <=> 2-Oxocyclohexane-1-carbonyl-CoA + NADH + H+ (R05582, EC 1.1.1.-). Catalysed by 2-hydroxycyclohexanecarboxyl-CoA dehydrogenase: AYM40_12120.
3-Oxopropanoate <=> Acetyl-CoA. 3-Oxopropanoate + CoA + NAD+ <=> Acetyl-CoA + CO2 + NADH + H+ (R00705, EC 1.2.1.18, 1.2.1.27). Catalysed by malonate-semialdehyde dehydrogenase (acetylating) / methylmalonate-semialdehyde dehydrogenase: AYM40_20155, AYM40_23825, AYM40_27850.
3-Oxopropanoate <=> Acetyl-CoA. 3-Oxopropanoate + CoA + NADP+ <=> Acetyl-CoA + CO2 + NADPH + H+ (R00706, EC 1.2.1.18). Catalysed by malonate-semialdehyde dehydrogenase (acetylating) / methylmalonate-semialdehyde dehydrogenase: AYM40_20155, AYM40_23825, AYM40_27850.
Glycerone <=> Glycerone phosphate. ATP + Glycerone <=> ADP + Glycerone phosphate (R01011, EC 2.7.1.29). Catalysed by triose/dihydroxyacetone kinase / FAD-AMP lyase (cyclizing): AYM40_33185.
D-Fructose 6-phosphate <=> D-Fructose 1,6-bisphosphate. ATP + D-Fructose 6-phosphate <=> ADP + D-Fructose 1,6-bisphosphate (R00756, EC 2.7.1.11). Catalysed by 6-phosphofructokinase 2: AYM40_35740.
(S)-Malate <=> Pyruvate + CO2. (S)-Malate + NADP+ <=> Pyruvate + CO2 + NADPH + H+ (R00216, EC 1.1.1.40). Catalysed by malate dehydrogenase (oxaloacetate-decarboxylating)(NADP+): AYM40_17700, AYM40_19125.
Benzaldehyde <=> Benzoate. Benzaldehyde + NAD+ + H2O <=> Benzoate + NADH + H+ (R01419, EC 1.2.1.28). Catalysed by benzaldehyde dehydrogenase (NAD): AYM40_28675.
Phthalate <=> cis-4,5-Dihydroxycyclohexa-1(6),2-diene-1,2-dicarboxylate. Phthalate + Oxygen + NADH + H+ <=> cis-4,5-Dihydroxycyclohexa-1(6),2-diene-1,2-dicarboxylate + NAD+ (R03630, EC 1.14.12.7). Catalysed by phthalate 4,5-dioxygenase: AYM40_12125, AYM40_32995, AYM40_33000.
4,5-Dihydroxyphthalate <=> 3,4-Dihydroxybenzoate. 4,5-Dihydroxyphthalate <=> 3,4-Dihydroxybenzoate + CO2 (R01635, EC 4.1.1.55). Catalysed by 4,5-dihydroxyphthalate decarboxylase: AYM40_11985.
Benzene <=> Phenol. Benzene + Oxygen + NADH + H+ <=> Phenol + NAD+ + H2O (R10042, EC 1.14.13.244). Catalysed by phenol/toluene 2-monooxygenase (NADH) P3/A3: AYM40_16205; phenol/toluene 2-monooxygenase (NADH) P1/A1: AYM40_16215; phenol/toluene 2-monooxygenase (NADH) P2/A2: AYM40_16210; phenol/toluene 2-monooxygenase (NADH) P4/A4: AYM40_16200; phenol/toluene 2-monooxygenase (NADH) P5/A5: AYM40_16195.
Phenol <=> Catechol. Phenol + Oxygen + NADH + H+ <=> Catechol + NAD+ + H2O (R10043, EC 1.14.13.244). Catalysed by phenol/toluene 2-monooxygenase (NADH) P3/A3: AYM40_16205; phenol/toluene 2-monooxygenase (NADH) P1/A1: AYM40_16215; phenol/toluene 2-monooxygenase (NADH) P2/A2: AYM40_16210; phenol/toluene 2-monooxygenase (NADH) P4/A4: AYM40_16200; phenol/toluene 2-monooxygenase (NADH) P5/A5: AYM40_16195.
Acetaldehyde <=> Acetate. Acetaldehyde + NAD+ + H2O <=> Acetate + NADH + H+ (R00710, EC 1.2.1.3). Catalysed by aldehyde dehydrogenase (NAD+): AYM40_04090, AYM40_06095, AYM40_29080, AYM40_32075, AYM40_33370.
Acetaldehyde <=> Acetate. Acetaldehyde + NADP+ + H2O <=> Acetate + NADPH + H+ (R00711, EC 1.2.1.-). Catalysed by aldehyde dehydrogenase: AYM40_00175.
Glycolaldehyde <=> Glycolate. Glycolaldehyde + NAD+ + H2O <=> Glycolate + NADH + H+ (R01333, EC 1.2.1.21). Catalysed by lactaldehyde dehydrogenase / glycolaldehyde dehydrogenase: AYM40_10720.
Glycolate <=> Glyoxylate. Glycolate + NADP+ <=> Glyoxylate + NADPH + H+ (R00465, EC 1.1.1.79). Catalysed by glyoxylate/hydroxypyruvate/2-ketogluconate reductase: AYM40_08985, AYM40_14785; glyoxylate/hydroxypyruvate reductase: AYM40_00925.
Glycolate <=> Glyoxylate. Glycolate + Oxygen <=> Glyoxylate + Hydrogen peroxide (R00475, EC 1.1.3.15). Catalysed by glycolate dehydrogenase FAD-linked subunit: AYM40_02375; glycolate dehydrogenase FAD-binding subunit: glcE (AYM40_02370); glycolate dehydrogenase iron-sulfur subunit: glcF (AYM40_02365).
Glycolate <=> Glyoxylate. Glycolate + Acceptor <=> Glyoxylate + Reduced acceptor (R00476, EC 1.1.99.14). Catalysed by glycolate dehydrogenase FAD-linked subunit: AYM40_02375; glycolate dehydrogenase FAD-binding subunit: glcE; glycolate dehydrogenase iron-sulfur subunit: glcF.
Glycolate <=> Glyoxylate. Glycolate + NAD+ <=> Glyoxylate + NADH + H+ (R00717, EC 1.1.1.29). Catalysed by glycerate dehydrogenase: AYM40_34240.
Succinate <=> Succinyl-CoA. Succinyl-CoA + Acetate <=> Acetyl-CoA + Succinate (R10343, EC 2.8.3.18). Catalysed by succinyl-CoA:acetate CoA-transferase: AYM40_07390, AYM40_24140, AYM40_25010, AYM40_26425, AYM40_29895.
Fumarate + Acetoacetate <=> 4-Fumarylacetoacetate. Acetoacetate + Fumarate <=> 4-Fumarylacetoacetate + H2O (R01364, EC 3.7.1.2). Catalysed by fumarylacetoacetase: AYM40_02695, AYM40_26185, AYM40_27705; fumarylacetoacetate (FAA) hydrolase: AYM40_01115.
(S)-Malate <=> Glyoxylate. (S)-Malate + CoA <=> Acetyl-CoA + H2O + Glyoxylate (R00472, EC 2.3.3.9). Catalysed by malate synthase: AYM40_10750, AYM40_12890.
Pyruvate <=> Phosphoenolpyruvate. ATP + Pyruvate <=> ADP + Phosphoenolpyruvate (R00200, EC 2.7.1.40). Catalysed by pyruvate kinase: AYM40_17035.
Phosphoenolpyruvate <=> 3-Phosphonopyruvate (R00661, EC 5.4.2.9). Catalysed by phosphoenolpyruvate phosphomutase: AYM40_23410.
3-Phosphonopyruvate <=> Phosphonoacetaldehyde. 3-Phosphonopyruvate <=> Phosphonoacetaldehyde + CO2 (R04053, EC 4.1.1.82). Catalysed by phosphonopyruvate decarboxylase: AYM40_23415.
Phosphonoacetaldehyde <=> Acetaldehyde. Phosphonoacetaldehyde + H2O <=> Acetaldehyde + Orthophosphate (R00747, EC 3.11.1.1). Catalysed by phosphonoacetaldehyde hydrolase: AYM40_09630.
Phosphonoacetaldehyde <=> Phosphonoacetate. Phosphonoacetaldehyde + NAD+ + H2O <=> Phosphonoacetate + NADH + H+ (R04251, EC 1.2.1.-). Catalysed by phosphonoacetaldehyde dehydrogenase: AYM40_24090.
Phosphonoacetate <=> Acetate. Phosphonoacetate + H2O <=> Acetate + Orthophosphate (R00318, EC 3.11.1.2). Catalysed by phosphonoacetate hydrolase: AYM40_24085.
Pyruvate <=> Acetyl-CoA. Pyruvate + CoA + NAD+ <=> Acetyl-CoA + CO2 + NADH + H+ (R00209, EC 1.2.1.104). Catalysed by pyruvate dehydrogenase E1 component: aceE (AYM40_13430); dihydrolipoyl dehydrogenase: AYM40_08090, AYM40_13420, AYM40_30480; pyruvate dehydrogenase E2 component (dihydrolipoyllysine-residue acetyltransferase): AYM40_13425.
Succinate semialdehyde <=> Succinate. Succinate semialdehyde + NAD+ + H2O <=> Succinate + NADH + H+ (R00713, EC 1.2.1.16). Catalysed by succinate-semialdehyde dehydrogenase / glutarate-semialdehyde dehydrogenase: AYM40_09200, gabD, AYM40_25015, AYM40_32375, AYM40_33630.
Succinate semialdehyde <=> Succinate. Succinate semialdehyde + NADP+ + H2O <=> Succinate + NADPH + H+ (R00714, EC 1.2.1.16, 1.2.1.79). Catalysed by succinate-semialdehyde dehydrogenase / glutarate-semialdehyde dehydrogenase: AYM40_09200, gabD, AYM40_25015, AYM40_32375, AYM40_33630.
(S)-3-Hydroxybutanoyl-CoA <=> Acetoacetyl-CoA. (S)-3-Hydroxybutanoyl-CoA + NADP+ <=> Acetoacetyl-CoA + NADPH + H+ (R01976, EC 1.1.1.157). Catalysed by 3-hydroxybutyryl-CoA dehydrogenase: AYM40_05320, AYM40_12470, AYM40_21915, AYM40_24930, AYM40_26160.
2-Hydroxymuconate semialdehyde <=> 3-Carboxy-2-hydroxymuconate semialdehyde. 2-Hydroxymuconate semialdehyde + CO2 <=> 3-Carboxy-2-hydroxymuconate semialdehyde (R02763, EC 4.1.1.-). Catalysed by HCOMODA/2-hydroxy-3-carboxy-muconic semialdehyde decarboxylase: AYM40_21215.
4-Methylcatechol <=> 3-Methyl-cis,cis-hexadienedioate. 4-Methylcatechol + Oxygen <=> 3-Methyl-cis,cis-hexadienedioate (R05299, EC 1.13.11.1). Catalysed by catechol 1,2-dioxygenase: AYM40_09590, AYM40_25985, AYM40_29055.
3-Methyl-cis,cis-hexadienedioate <=> 3-Methylmuconolactone (R09229, EC 5.5.1.1). Catalysed by muconate cycloisomerase: AYM40_04925, AYM40_09585, AYM40_25975.
Oxaloacetate <=> Phosphoenolpyruvate. GTP + Oxaloacetate <=> GDP + Phosphoenolpyruvate + CO2 (R00431, EC 4.1.1.32). Catalysed by phosphoenolpyruvate carboxykinase (GTP): AYM40_00255.
Oxaloacetate <=> Phosphoenolpyruvate. ITP + Oxaloacetate <=> IDP + Phosphoenolpyruvate + CO2 (R00726, EC 4.1.1.32). Catalysed by phosphoenolpyruvate carboxykinase (GTP): AYM40_00255.
L-Glutamate <=> L-Glutamine. 2 L-Glutamate + NADP+ <=> L-Glutamine + 2-Oxoglutarate + NADPH + H+ (R00114, EC 1.4.1.13). Catalysed by glutamate synthase (NADPH) large chain: AYM40_18680; glutamate synthase (NADPH) small chain: gltD.
L-Glutamate <=> 2-Oxoglutarate. L-Glutamate + NAD+ + H2O <=> 2-Oxoglutarate + Ammonia + NADH + H+ (R00243, EC 1.4.1.2, 1.4.1.3). Catalysed by glutamate dehydrogenase (NAD(P)+): AYM40_17535; glutamate dehydrogenase: AYM40_31110.
2-Oxoglutarate <=> Succinyl-CoA. 2-Oxoglutarate + CoA + NAD+ <=> Succinyl-CoA + CO2 + NADH + H+ (R08549, EC 1.2.1.105). Catalysed by 2-oxoglutarate dehydrogenase E1 component: sucA (AYM40_08080); dihydrolipoyl dehydrogenase: AYM40_08090, AYM40_13420, AYM40_30480; 2-oxoglutarate dehydrogenase E2 component (dihydrolipoamide succinyltransferase): AYM40_08085.
L-Glutamate <=> 4-Aminobutanoate. L-Glutamate <=> 4-Aminobutanoate + CO2 (R00261, EC 4.1.1.15). Catalysed by glutamate decarboxylase: AYM40_28415.
4-Aminobutanoate <=> Succinate semialdehyde. 4-Aminobutanoate + 2-Oxoglutarate <=> Succinate semialdehyde + L-Glutamate (R01648, EC 2.6.1.19). Catalysed by 4-aminobutyrate aminotransferase: AYM40_31155.
L-Glutamate <=> L-Glutamyl-tRNA(Glu). tRNA(Glu) + L-Glutamate + ATP <=> L-Glutamyl-tRNA(Glu) + Diphosphate + AMP (R05578, EC 6.1.1.17). Catalysed by glutamyl-tRNA synthetase: AYM40_12940.
L-Glutamyl-tRNA(Glu) <=> (S)-4-Amino-5-oxopentanoate. L-Glutamyl-tRNA(Glu) + NADPH + H+ <=> (S)-4-Amino-5-oxopentanoate + tRNA(Glu) + NADP+ (R04109, EC 1.2.1.70). Catalysed by glutamyl-tRNA reductase: AYM40_18385.
(S)-4-Amino-5-oxopentanoate <=> 5-Aminolevulinate. 5-Aminolevulinate <=> (S)-4-Amino-5-oxopentanoate (R02272, EC 5.4.3.8). Catalysed by glutamate-1-semialdehyde 2,1-aminomutase: AYM40_10670, AYM40_15905.
5-Aminolevulinate <=> Porphobilinogen. 2 5-Aminolevulinate <=> Porphobilinogen + 2 H2O (R00036, EC 4.2.1.24). Catalysed by porphobilinogen synthase: AYM40_18785.
Porphobilinogen <=> Hydroxymethylbilane. 4 Porphobilinogen + H2O <=> Hydroxymethylbilane + 4 Ammonia (R00084, EC 2.5.1.61). Catalysed by hydroxymethylbilane synthase: AYM40_04065.
Hydroxymethylbilane <=> Uroporphyrinogen III. Hydroxymethylbilane <=> Uroporphyrinogen III + H2O (R03165, EC 4.2.1.75). Catalysed by uroporphyrinogen III methyltransferase / synthase: AYM40_04070.
Uroporphyrinogen III <=> Precorrin 2. 2 S-Adenosyl-L-methionine + Uroporphyrinogen III <=> 2 S-Adenosyl-L-homocysteine + Precorrin 2 (R03194, EC 2.1.1.107). Catalysed by uroporphyrin-III C-methyltransferase: AYM40_03670; uroporphyrinogen III methyltransferase / synthase: AYM40_04070.
Isocitrate <=> Glyoxylate. Isocitrate <=> Succinate + Glyoxylate (R00479, EC 4.1.3.1). Catalysed by isocitrate/methylisocitrate lyase: AYM40_12870, AYM40_33645.
3-Phospho-D-glycerate <=> 3-Phosphonooxypyruvate. 3-Phospho-D-glycerate + NAD+ <=> 3-Phosphonooxypyruvate + NADH + H+ (R01513, EC 1.1.1.95). Catalysed by D-3-phosphoglycerate dehydrogenase / 2-oxoglutarate reductase: AYM40_00250.
Glycerone phosphate <=> Methylglyoxal. Glycerone phosphate <=> Methylglyoxal + Orthophosphate (R01016, EC 4.2.3.3). Catalysed by methylglyoxal synthase: AYM40_04990.
D-Fructose 6-phosphate <=> D-Erythrose 4-phosphate. D-Fructose 6-phosphate + Orthophosphate <=> Acetyl phosphate + D-Erythrose 4-phosphate + H2O (R00761, EC 4.1.2.22). Catalysed by xylulose-5-phosphate/fructose-6-phosphate phosphoketolase: AYM40_23930.
D-Ribose 5-phosphate <=> 5-Phospho-alpha-D-ribose 1-diphosphate. ATP + D-Ribose 5-phosphate <=> AMP + 5-Phospho-alpha-D-ribose 1-diphosphate (R01049, EC 2.7.6.1). Catalysed by ribose-phosphate pyrophosphokinase: AYM40_01660.
Delta1-Piperideine-2-carboxylate <=> L-Pipecolate. L-Pipecolate + NAD+ <=> Delta1-Piperideine-2-carboxylate + NADH + H+ (R02201, EC 1.5.1.1). Catalysed by 1-piperideine-2-carboxylate/1-pyrroline-2-carboxylate reductase [NAD(P)H]: AYM40_24630.
L-Serine <=> O-Acetyl-L-serine. L-Serine + Acetyl-CoA <=> O-Acetyl-L-serine + CoA (R00586, EC 2.3.1.30). Catalysed by serine O-acetyltransferase: AYM40_13040, AYM40_23405.
L-Serine <=> 5,10-Methylenetetrahydromethanopterin. L-Serine + 5,6,7,8-Tetrahydromethanopterin <=> 5,10-Methylenetetrahydromethanopterin + Glycine + H2O (R09099, EC 2.1.2.1). Catalysed by glycine hydroxymethyltransferase: glyA.
2-Phospho-D-glycerate <=> 3-Phospho-D-glycerate (R01518, EC 5.4.2.11). Catalysed by 2,3-bisphosphoglycerate-dependent phosphoglycerate mutase: gpmA (AYM40_01410); 2,3-bisphosphoglycerate-dependent phosphoglycerate mutase: AYM40_17455.
alpha-D-Glucose 6-phosphate <=> beta-D-Fructose 6-phosphate (R02740, EC 5.3.1.9). Catalysed by glucose-6-phosphate isomerase: AYM40_11030.
Toluate <=> cis-1,2-Dihydroxy-4-methylcyclohexa-3,5-diene-1-carboxylate. Toluate + Oxygen + NADPH + H+ <=> cis-1,2-Dihydroxy-4-methylcyclohexa-3,5-diene-1-carboxylate + NADP+ (R05291, EC 1.14.12.-). Catalysed by benzoate/toluate 1,2-dioxygenase subunit alpha: AYM40_25990; benzoate/toluate 1,2-dioxygenase subunit beta: AYM40_25995; benzoate/toluate 1,2-dioxygenase reductase component: AYM40_26000.
cis-1,2-Dihydroxy-4-methylcyclohexa-3,5-diene-1-carboxylate <=> 4-Methylcatechol. cis-1,2-Dihydroxy-4-methylcyclohexa-3,5-diene-1-carboxylate + NADP+ <=> 4-Methylcatechol + CO2 + NADPH + H+ (R05293, EC 1.3.1.67). Catalysed by dihydroxycyclohexadiene carboxylate dehydrogenase: benD.
Homogentisate <=> 4-Maleylacetoacetate. Homogentisate + Oxygen <=> 4-Maleylacetoacetate (R02519, EC 1.13.11.5). Catalysed by homogentisate 1,2-dioxygenase: AYM40_02690, AYM40_11890, AYM40_12010.
4-Maleylacetoacetate <=> 4-Fumarylacetoacetate (R03181, EC 5.2.1.2). Catalysed by maleylacetoacetate isomerase: AYM40_01595, AYM40_11945, AYM40_33105, AYM40_33130.
Benzene-1,2,4-triol <=> 2-Maleylacetate. Benzene-1,2,4-triol + Oxygen <=> 2-Maleylacetate (R03891, EC 1.13.11.37). Catalysed by hydroxyquinol 1,2-dioxygenase: AYM40_28695, AYM40_29855.
Benzene-1,2,4-triol <=> 3-Hydroxy-cis,cis-muconate. Benzene-1,2,4-triol + Oxygen <=> 3-Hydroxy-cis,cis-muconate (R04061, EC 1.13.11.37). Catalysed by hydroxyquinol 1,2-dioxygenase: AYM40_28695, AYM40_29855.
2,5-Dihydroxybenzoate <=> Maleylpyruvate. 2,5-Dihydroxybenzoate + Oxygen <=> Maleylpyruvate (R02656, EC 1.13.11.4). Catalysed by gentisate 1,2-dioxygenase: AYM40_11955, AYM40_21425, AYM40_21515, AYM40_33055, AYM40_33080, AYM40_33140.
3-Fumarylpyruvate <=> Fumarate + Pyruvate. 3-Fumarylpyruvate + H2O <=> Fumarate + Pyruvate (R01085, EC 3.7.1.20). Catalysed by fumarylpyruvate hydrolase: AYM40_01590, AYM40_11950, AYM40_21520, AYM40_33050, AYM40_33110, AYM40_33135.
4-Hydroxybenzoate <=> Phenol. 4-Hydroxybenzoate <=> Phenol + CO2 (R01238, EC 4.1.1.61). Catalysed by flavin prenyltransferase: AYM40_18405.
3,4-Dihydroxybenzoate <=> 3-Carboxy-cis,cis-muconate. 3,4-Dihydroxybenzoate + Oxygen <=> 3-Carboxy-cis,cis-muconate (R01631, EC 1.13.11.3). Catalysed by protocatechuate 3,4-dioxygenase, alpha subunit: AYM40_33695; protocatechuate 3,4-dioxygenase, beta subunit: AYM40_33690.
Formate <=> CO2. Formate + NAD+ <=> H+ + CO2 + NADH (R00519, EC 1.17.1.9). Catalysed by formate dehydrogenase major subunit: AYM40_15230, AYM40_29940, AYM40_29945, AYM40_30120, AYM40_30125; formate dehydrogenase iron-sulfur subunit: AYM40_15225, AYM40_29935, AYM40_30130; formate dehydrogenase subunit gamma: AYM40_15220, AYM40_29930, AYM40_30135.
4-Hydroxybenzoate <=> 3,4-Dihydroxybenzoate. 4-Hydroxybenzoate + Oxygen + NADPH + H+ <=> 3,4-Dihydroxybenzoate + NADP+ + H2O (R01298, EC 1.14.13.2). Catalysed by p-hydroxybenzoate 3-monooxygenase: AYM40_09170.
Benzoyl-CoA <=> 2,3-Epoxy-2,3-dihydrobenzoyl-CoA. Benzoyl-CoA + NADPH + H+ + Oxygen <=> 2,3-Epoxy-2,3-dihydrobenzoyl-CoA + NADP+ + H2O (R09555, EC 1.14.13.208). Catalysed by benzoyl-CoA 2,3-epoxidase subunit A: AYM40_13840; benzoyl-CoA 2,3-epoxidase subunit B: AYM40_13845.
4-Hydroxybenzoate <=> 4-Hydroxybenzoyl-CoA. 4-Hydroxybenzoyl-CoA + H2O <=> 4-Hydroxybenzoate + CoA (R01301, EC 3.1.2.23). Catalysed by 4-hydroxybenzoyl-CoA thioesterase: AYM40_28285, AYM40_34350.
Benzoate <=> Benzoyl-CoA. ATP + Benzoate + CoA <=> AMP + Diphosphate + Benzoyl-CoA (R01422, EC 6.2.1.25). Catalysed by benzoate-CoA ligase: AYM40_13865.
2,3-Dihydroxybenzoate <=> 3-Carboxy-2-hydroxymuconate semialdehyde. 2,3-Dihydroxybenzoate + Oxygen <=> 3-Carboxy-2-hydroxymuconate semialdehyde (R01507, EC 1.13.11.14). Catalysed by 2,3-dihydroxy-p-cumate/2,3-dihydroxybenzoate 3,4-dioxygenase: AYM40_21210.
3-Hydroxybenzoate <=> 2,5-Dihydroxybenzoate. 3-Hydroxybenzoate + Oxygen + NADH + H+ <=> 2,5-Dihydroxybenzoate + NAD+ + H2O (R02589, EC 1.14.13.24). Catalysed by 3-hydroxybenzoate 6-monooxygenase: AYM40_11940.
Benzoate <=> (1R,6S)-1,6-Dihydroxycyclohexa-2,4-diene-1-carboxylate. Benzoate + NADPH + H+ + Oxygen <=> (1R,6S)-1,6-Dihydroxycyclohexa-2,4-diene-1-carboxylate + NADP+ (R05622, EC 1.14.12.10). Catalysed by benzoate/toluate 1,2-dioxygenase subunit alpha: AYM40_25990; benzoate/toluate 1,2-dioxygenase subunit beta: AYM40_25995; benzoate/toluate 1,2-dioxygenase reductase component: AYM40_26000.
6-Hydroxynicotinate <=> 6-Oxo-1,4,5,6-tetrahydronicotinate. 6-Hydroxynicotinate + Reduced ferredoxin <=> 6-Oxo-1,4,5,6-tetrahydronicotinate + Oxidized ferredoxin (R03164, EC 1.3.7.1). Catalysed by 6-hydroxynicotinate reductase: AYM40_31855.
6-Oxo-1,4,5,6-tetrahydronicotinate <=> 2-Formylglutarate. 6-Oxo-1,4,5,6-tetrahydronicotinate + 2 H2O <=> 2-Formylglutarate + Ammonia (R07984, EC 3.5.2.18). Catalysed by enamidase: AYM40_31820.
Formaldehyde <=> Formate. Formaldehyde + NAD+ + H2O <=> Formate + NADH + H+ (R00604, EC 1.2.1.46). Catalysed by glutathione-independent formaldehyde dehydrogenase: AYM40_25815.
S-(Hydroxymethyl)glutathione <=> S-Formylglutathione. S-(Hydroxymethyl)glutathione + NAD+ <=> S-Formylglutathione + NADH + H+ (R06983, EC 1.1.1.284). Catalysed by S-(hydroxymethyl)glutathione dehydrogenase / alcohol dehydrogenase: AYM40_16925.
S-Formylglutathione <=> Formate. S-Formylglutathione + H2O <=> Formate + Glutathione (R00527, EC 3.1.2.12). Catalysed by S-formylglutathione hydrolase: AYM40_16920.
Formaldehyde <=> 5,10-Methylenetetrahydromethanopterin. 5,6,7,8-Tetrahydromethanopterin + Formaldehyde <=> 5,10-Methylenetetrahydromethanopterin + H2O (R08058, EC 4.2.1.147). Catalysed by 5,6,7,8-tetrahydromethanopterin hydro-lyase: AYM40_21715.
Methylamine <=> N-Methyl-L-glutamate. Methylamine + L-Glutamate <=> Ammonia + N-Methyl-L-glutamate (R01586, EC 2.1.1.21). Catalysed by methylamine---glutamate N-methyltransferase subunit A: AYM40_12395; methylamine---glutamate N-methyltransferase subunit B: AYM40_12390; methylamine---glutamate N-methyltransferase subunit C: AYM40_12385.
Toluene <=> o-Cresol. Toluene + Oxygen + NADH + H+ <=> o-Cresol + NAD+ + H2O (R03560, EC 1.14.13.243). Catalysed by phenol/toluene 2-monooxygenase (NADH) P3/A3: AYM40_16205; phenol/toluene 2-monooxygenase (NADH) P1/A1: AYM40_16215; phenol/toluene 2-monooxygenase (NADH) P2/A2: AYM40_16210; phenol/toluene 2-monooxygenase (NADH) P4/A4: AYM40_16200; phenol/toluene 2-monooxygenase (NADH) P5/A5: AYM40_16195.
o-Cresol <=> 2,3-Dihydroxytoluene. o-Cresol + Oxygen + NADH + H+ <=> 2,3-Dihydroxytoluene + NAD+ + H2O (R03608, EC 1.14.13.243). Catalysed by phenol/toluene 2-monooxygenase (NADH) P3/A3: AYM40_16205; phenol/toluene 2-monooxygenase (NADH) P1/A1: AYM40_16215; phenol/toluene 2-monooxygenase (NADH) P2/A2: AYM40_16210; phenol/toluene 2-monooxygenase (NADH) P4/A4: AYM40_16200; phenol/toluene 2-monooxygenase (NADH) P5/A5: AYM40_16195.
3-Hydroxybenzaldehyde <=> 3-Hydroxybenzoate. 3-Hydroxybenzaldehyde + NAD+ + H2O <=> 3-Hydroxybenzoate + NADH + H+ (R07667, EC 1.2.1.28). Catalysed by benzaldehyde dehydrogenase (NAD): AYM40_28675.
4-Cresol <=> 4-Hydroxybenzaldehyde. 4-Cresol + 4 Oxidized azurin + H2O <=> 4-Hydroxybenzaldehyde + 4 Reduced azurin + 4 H+ (R02675, EC 1.17.9.1). Catalysed by 4-cresol dehydrogenase (hydroxylating) flavoprotein subunit: AYM40_08230.
4-Hydroxybenzaldehyde <=> 4-Hydroxybenzoate. 4-Hydroxybenzaldehyde + NAD+ + H2O <=> 4-Hydroxybenzoate + NADH + H+ (R01293, EC 1.2.1.28). Catalysed by benzaldehyde dehydrogenase (NAD): AYM40_28675.
D-Gluconic acid <=> 6-Phospho-D-gluconate. ATP + D-Gluconic acid <=> ADP + 6-Phospho-D-gluconate (R01737, EC 2.7.1.12). Catalysed by gluconokinase: AYM40_17565.
D-Gluconic acid <=> 2-Keto-D-gluconic acid. D-Gluconic acid + NADP+ <=> 2-Keto-D-gluconic acid + NADPH + H+ (R01739, EC 1.1.1.215). Catalysed by glyoxylate/hydroxypyruvate/2-ketogluconate reductase: AYM40_08985, AYM40_14785.
D-Gluconic acid <=> 2-Keto-D-gluconic acid. D-Gluconic acid + FAD <=> 2-Keto-D-gluconic acid + FADH2 (R01741, EC 1.1.99.3). Catalysed by gluconate 2-dehydrogenase alpha chain: AYM40_29340; gluconate 2-dehydrogenase gamma chain: AYM40_29345.
L-Aspartate 4-semialdehyde <=> (2S,4S)-4-Hydroxy-2,3,4,5-tetrahydrodipicolinate. L-Aspartate 4-semialdehyde + Pyruvate <=> (2S,4S)-4-Hydroxy-2,3,4,5-tetrahydrodipicolinate + H2O (R10147, EC 4.3.3.7). Catalysed by 4-hydroxy-tetrahydrodipicolinate synthase: AYM40_06790, AYM40_13210.
2-Oxohept-3-enedioate <=> 2,4-Dihydroxyhept-2-enedioate. 2-Oxohept-3-enedioate + H2O <=> 2,4-Dihydroxyhept-2-enedioate (R04132, EC 4.2.1.-). Catalysed by 2-oxo-hept-3-ene-1,7-dioate hydratase: AYM40_23770.
3-Hydroxypimeloyl-CoA <=> 3-Oxopimeloyl-CoA. 3-Hydroxypimeloyl-CoA + NAD+ <=> 3-Oxopimeloyl-CoA + NADH + H+ (R05305, EC 1.1.1.35). Catalysed by 3-hydroxyacyl-CoA dehydrogenase: AYM40_02030, AYM40_10980, AYM40_13895, AYM40_26345.
3-Oxopimeloyl-CoA <=> Glutaryl-CoA. 3-Oxopimeloyl-CoA + CoA <=> Glutaryl-CoA + Acetyl-CoA (R05586, EC 2.3.1.16). Catalysed by acetyl-CoA acyltransferase: AYM40_02035, AYM40_08615.
Xanthine <=> Urate. Xanthine + NAD+ + H2O <=> Urate + NADH + H+ (R02103, EC 1.17.1.4). Catalysed by xanthine dehydrogenase small subunit: AYM40_02750, AYM40_15310; xanthine dehydrogenase large subunit: AYM40_02755, AYM40_15315.
5-Hydroxyisourate <=> 5-Hydroxy-2-oxo-4-ureido-2,5-dihydro-1H-imidazole-5-carboxylate. 5-Hydroxyisourate + H2O <=> 5-Hydroxy-2-oxo-4-ureido-2,5-dihydro-1H-imidazole-5-carboxylate (R06601, EC 3.5.2.17). Catalysed by 5-hydroxyisourate hydrolase: AYM40_08775.
(S)-Allantoin <=> Allantoate. (S)-Allantoin + H2O <=> Allantoate (R02425, EC 3.5.2.5). Catalysed by allantoinase: AYM40_08740.
Allantoate <=> (S)-Ureidoglycolate + Urea. Allantoate + H2O <=> (S)-Ureidoglycolate + Urea (R02422, EC 3.5.3.4). Catalysed by allantoicase: AYM40_08750, AYM40_17650.
Urea <=> HCO3- + Ammonia. Urea + 2 H2O <=> HCO3- + 2 Ammonia (R13420, EC 3.5.1.5). Catalysed by urease subunit alpha: ureC (AYM40_03540); urease subunit beta: ureB (AYM40_03545); urease subunit gamma: ureA (AYM40_03550).
Ammonia <=> L-Glutamine. ATP + L-Glutamate + Ammonia <=> ADP + Orthophosphate + L-Glutamine (R00253, EC 6.3.1.2). Catalysed by glutamine synthetase: AYM40_10665, AYM40_12400, glnA (AYM40_13505), AYM40_27915, AYM40_28860, AYM40_32480.
(S)-Allantoin <=> (R)(-)-Allantoin (R03925, EC 5.1.99.3). Catalysed by allantoin racemase: AYM40_08735.
Acrylic acid <=> Acrylamide. Acrylic acid + Ammonia <=> Acrylamide + H2O (R05551, EC 3.5.1.4). Catalysed by amidase: AYM40_00660.
Sulfate <=> Adenylyl sulfate. ADP + Sulfate <=> Orthophosphate + Adenylyl sulfate (R00530, EC 2.7.7.5). Catalysed by sulfate adenylyltransferase (ADP) / ATP adenylyltransferase: AYM40_33955.
Sulfite <=> Sulfate. Sulfite + Quinone + H2O <=> Sulfate + Hydroquinone (R11487, EC 1.8.5.6). Catalysed by sulfite dehydrogenase (quinone) subunit SoeA: AYM40_24705; sulfite dehydrogenase (quinone) subunit SoeB: AYM40_24710; sulfite dehydrogenase (quinone) subunit SoeC: AYM40_24715.
O-Succinyl-L-homoserine + Hydrogen sulfide <=> L-Homocysteine + Succinate (R01288, EC 2.5.1.-). Catalysed by O-succinylhomoserine sulfhydrylase: AYM40_22200.
S-Sulfanylglutathione <=> Sulfite. S-Sulfanylglutathione + Oxygen + H2O <=> Glutathione + Sulfite (R08678, EC 1.13.11.18). Catalysed by sulfur dioxygenase: AYM40_34205.
3-Oxoadipate <=> 2-Maleylacetate. 3-Oxoadipate + NAD+ <=> 2-Maleylacetate + NADH + H+ (R02988, EC 1.3.1.32). Catalysed by maleylacetate reductase: AYM40_04935, AYM40_28700, AYM40_29075, AYM40_33035, AYM40_33070.
3-Oxoadipate <=> 2-Maleylacetate. 3-Oxoadipate + NADP+ <=> 2-Maleylacetate + NADPH + H+ (R02989, EC 1.3.1.32). Catalysed by maleylacetate reductase: AYM40_04935, AYM40_28700, AYM40_29075, AYM40_33035, AYM40_33070.
3-Oxoadipate <=> 3-Oxoadipyl-CoA. Succinyl-CoA + 3-Oxoadipate <=> Succinate + 3-Oxoadipyl-CoA (R02990, EC 2.8.3.6). Catalysed by 3-oxoadipate CoA-transferase, alpha subunit: AYM40_31885; 3-oxoadipate CoA-transferase, beta subunit: AYM40_31880.
Methanethiol <=> Hydrogen sulfide. Methanethiol + Oxygen + H2O <=> Hydrogen sulfide + Formaldehyde + Hydrogen peroxide (R01851, EC 1.8.3.4). Catalysed by methanethiol oxidase: AYM40_08855.
Anthranilate <=> Anthraniloyl-CoA. ATP + Anthranilate + CoA <=> AMP + Diphosphate + Anthraniloyl-CoA (R00982, EC 6.2.1.32). Catalysed by 2-aminobenzoate-CoA ligase: AYM40_34360.
Anthraniloyl-CoA <=> 2-Amino-5-oxocyclohex-1-enecarbonyl-CoA. Anthraniloyl-CoA + Oxygen + 2 NADH + 2 H+ <=> 2-Amino-5-oxocyclohex-1-enecarbonyl-CoA + H2O + 2 NAD+ (R03998, EC 1.14.13.40). Catalysed by anthraniloyl-CoA monooxygenase: AYM40_34325.
Anthraniloyl-CoA <=> 2-Amino-5-oxocyclohex-1-enecarbonyl-CoA. Anthraniloyl-CoA + Oxygen + 2 NADPH + 2 H+ <=> 2-Amino-5-oxocyclohex-1-enecarbonyl-CoA + H2O + 2 NADP+ (R03999, EC 1.14.13.40). Catalysed by anthraniloyl-CoA monooxygenase: AYM40_34325.
Thiosulfate <=> Sulfite. Thiosulfate + Cyanide ion <=> Sulfite + Thiocyanate (R01931, EC 2.8.1.1). Catalysed by thiosulfate/3-mercaptopyruvate sulfurtransferase: AYM40_22435.
Carbamoyl phosphate <=> Ammonia + CO2. ATP + Ammonia + HCO3- <=> ADP + Carbamoyl phosphate + H2O (R00150, EC 2.7.2.2). Catalysed by carbamate kinase: AYM40_36635.
D-Glucose 1-phosphate <=> UDP-glucose. UTP + D-Glucose 1-phosphate <=> Diphosphate + UDP-glucose (R00289, EC 2.7.7.9). Catalysed by UTP--glucose-1-phosphate uridylyltransferase: AYM40_10760, AYM40_14130.
UDP-glucose <=> UDP-glucuronate. UDP-glucose + H2O + 2 NAD+ <=> UDP-glucuronate + 2 NADH + 2 H+ (R00286, EC 1.1.1.22). Catalysed by UDPglucose 6-dehydrogenase: AYM40_10845, AYM40_15110.
O-Phospho-L-serine <=> L-Serine. O-Phospho-L-serine + H2O <=> L-Serine + Orthophosphate (R00582, EC 3.1.3.3). Catalysed by phosphoserine phosphatase: AYM40_11290.
(R)-Lactate <=> Pyruvate. (R)-Lactate + NAD+ <=> Pyruvate + NADH + H+ (R00704, EC 1.1.1.28). Catalysed by D-lactate dehydrogenase (quinone): AYM40_22985, AYM40_23200.
Ethanol <=> Acetaldehyde. Ethanol + NADP+ <=> Acetaldehyde + NADPH + H+ (R00746, EC 1.1.1.2). Catalysed by alcohol dehydrogenase (NADP+): AYM40_24645.
Ethanol <=> Acetaldehyde. Ethanol + NAD+ <=> Acetaldehyde + NADH + H+ (R00754, EC 1.1.1.1). Catalysed by S-(hydroxymethyl)glutathione dehydrogenase / alcohol dehydrogenase: AYM40_16925; alcohol dehydrogenase, propanol-preferring: AYM40_36385.
D-Fructose 1-phosphate <=> Glycerone phosphate. D-Fructose 1-phosphate <=> Glycerone phosphate + D-Glyceraldehyde (R02568, EC 4.1.2.13). Catalysed by fructose-bisphosphate aldolase, class I: AYM40_34540; fructose-bisphosphate aldolase, class II: AYM40_17030.
alpha-D-Glucose <=> beta-D-Glucose (R01602, EC 5.1.3.3). Catalysed by aldose 1-epimerase: AYM40_17730.
D-Glucono-1,5-lactone <=> D-Gluconic acid. D-Glucono-1,5-lactone + H2O <=> D-Gluconic acid (R01519, EC 3.1.1.17). Catalysed by gluconolactonase: AYM40_23365.
beta-D-Glucose <=> beta-D-Glucose 6-phosphate. ATP + beta-D-Glucose <=> ADP + beta-D-Glucose 6-phosphate (R01600, EC 2.7.1.2). Catalysed by glucokinase: AYM40_03890.
beta-D-Glucose <=> beta-D-Glucose 6-phosphate. Polyphosphate + beta-D-Glucose <=> Polyphosphate + beta-D-Glucose 6-phosphate (R02187, EC 2.7.1.63). Catalysed by polyphosphate glucokinase: AYM40_34805.
alpha-D-Glucose <=> alpha-D-Glucose 6-phosphate. ATP + alpha-D-Glucose <=> ADP + alpha-D-Glucose 6-phosphate (R01786, EC 2.7.1.2). Catalysed by glucokinase: AYM40_03890.
alpha-D-Glucose <=> alpha-D-Glucose 6-phosphate. Polyphosphate + alpha-D-Glucose <=> Polyphosphate + alpha-D-Glucose 6-phosphate (R02189, EC 2.7.1.63). Catalysed by polyphosphate glucokinase: AYM40_34805.
D-Glucose 1-phosphate <=> alpha-D-Glucose 6-phosphate (R00959, EC 5.4.2.2). Catalysed by phosphoglucomutase: AYM40_28455; phosphomannomutase / phosphoglucomutase: AYM40_03500.
Butanal <=> Butanoyl-CoA. Butanal + CoA + NAD+ <=> Butanoyl-CoA + NADH + H+ (R01172, EC 1.2.1.10). Catalysed by acetaldehyde dehydrogenase: AYM40_21225, AYM40_26550.
Butanoyl-CoA <=> Crotonoyl-CoA. Butanoyl-CoA + NAD+ <=> Crotonoyl-CoA + NADH + H+ (R01171, EC 1.3.1.44). Catalysed by enoyl-[acyl-carrier protein] reductase / trans-2-enoyl-CoA reductase (NAD+): AYM40_10645.
Butanoyl-CoA <=> Crotonoyl-CoA. Butanoyl-CoA + FAD <=> FADH2 + Crotonoyl-CoA (R01175, EC 1.3.8.1). Catalysed by butyryl-CoA dehydrogenase: AYM40_01010.
myo-Inositol <=> 2,4,6/3,5-Pentahydroxycyclohexanone. myo-Inositol + NAD+ <=> 2,4,6/3,5-Pentahydroxycyclohexanone + NADH + H+ (R01183, EC 1.1.1.18). Catalysed by myo-inositol 2-dehydrogenase / D-chiro-inositol 1-dehydrogenase: AYM40_14140, AYM40_14145.
2,4,6/3,5-Pentahydroxycyclohexanone <=> 3D-3,5/4-Trihydroxycyclohexane-1,2-dione. 2,4,6/3,5-Pentahydroxycyclohexanone <=> 3D-3,5/4-Trihydroxycyclohexane-1,2-dione + H2O (R02782, EC 4.2.1.44). Catalysed by inosose dehydratase: AYM40_14180.
3D-3,5/4-Trihydroxycyclohexane-1,2-dione <=> 5-Deoxy-D-glucuronate. 3D-3,5/4-Trihydroxycyclohexane-1,2-dione + H2O <=> 5-Deoxy-D-glucuronate (R08603, EC 3.7.1.22). Catalysed by 3D-(3,5/4)-trihydroxycyclohexane-1,2-dione acylhydrolase (decyclizing): AYM40_14175.
5-Deoxy-D-glucuronate <=> 2-Deoxy-5-keto-D-gluconic acid (R08503, EC 5.3.1.30). Catalysed by 5-deoxy-glucuronate isomerase: AYM40_14185.
2-Deoxy-5-keto-D-gluconic acid <=> 2-Deoxy-5-keto-D-gluconic acid 6-phosphate. 2-Deoxy-5-keto-D-gluconic acid + ATP <=> 2-Deoxy-5-keto-D-gluconic acid 6-phosphate + ADP (R05661, EC 2.7.1.92). Catalysed by 5-dehydro-2-deoxygluconokinase: AYM40_14170.
Benzoyl phosphate <=> Benzoate. Benzoyl phosphate + H2O <=> Benzoate + Orthophosphate (R01421, EC 3.6.1.7). Catalysed by acylphosphatase: AYM40_35420.
Cholesterol <=> Cholest-4-en-3-one. Cholesterol + Oxygen <=> Cholest-4-en-3-one + Hydrogen peroxide (R01459, EC 1.1.3.6). Catalysed by cholesterol oxidase: AYM40_24365.
Pyridoxine <=> Pyridoxal. Pyridoxine + NADP+ <=> Pyridoxal + NADPH + H+ (R01708, EC 1.1.1.65). Catalysed by pyridoxine 4-dehydrogenase: AYM40_31180.
Pyridoxamine <=> Pyridoxal. Pyridoxamine + H2O + Oxygen <=> Pyridoxal + Ammonia + Hydrogen peroxide (R01710, EC 1.4.3.5). Catalysed by pyridoxamine 5'-phosphate oxidase: AYM40_16770, AYM40_21475.
